Pathway: Biosynthesis of amino acids - Dactylosporangium vinaceum NRRL B-16297
KEGG pathway dvc01230
Organism: Dactylosporangium vinaceum NRRL B-16297 (Prokaryotes > Bacteria > Actinomycetota > Dactylosporangium)
Derived from the reference map by orthology, which does not show that the pathway is active here.
Class: Pathway map

Valine/isoleucine biosynthesis, pyruvate => valine / 2-oxobutanoate => isoleucine (module M00019, complete in this genome)
Step 1: Pyruvate => (S)-2-Acetolactate. (S)-2-Acetolactate + CO2 <=> 2 Pyruvate (R00226, EC 2.2.1.6). Catalysed by acetolactate synthase I/II/III large subunit: Dvina_07905; acetolactate synthase I/III small subunit: ilvN (Dvina_07900).
Step 2: (S)-2-Acetolactate <=> 3-Hydroxy-3-methyl-2-oxobutanoic acid (R05071, EC 1.1.1.86). Catalysed by ketol-acid reductoisomerase: ilvC (Dvina_07895).
Step 3: 3-Hydroxy-3-methyl-2-oxobutanoic acid => (R)-2,3-Dihydroxy-3-methylbutanoate. (R)-2,3-Dihydroxy-3-methylbutanoate + NADP+ <=> 3-Hydroxy-3-methyl-2-oxobutanoic acid + NADPH + H+ (R04440, EC 1.1.1.86). Catalysed by ketol-acid reductoisomerase: ilvC.
- Alternative to steps 2-3: (S)-2-Acetolactate => (R)-2,3-Dihydroxy-3-methylbutanoate. (R)-2,3-Dihydroxy-3-methylbutanoate + NADP+ <=> (S)-2-Acetolactate + NADPH + H+ (R04439, EC 1.1.1.86). Catalysed by ketol-acid reductoisomerase: ilvC.
Step 4: (R)-2,3-Dihydroxy-3-methylbutanoate => 3-Methyl-2-oxobutanoic acid. (R)-2,3-Dihydroxy-3-methylbutanoate <=> 3-Methyl-2-oxobutanoic acid + H2O (R04441, EC 4.2.1.9). Catalysed by dihydroxy-acid dehydratase: ilvD (Dvina_07910).
Step 5: 3-Methyl-2-oxobutanoic acid <=> L-Valine. L-Valine + 2-Oxoglutarate <=> 3-Methyl-2-oxobutanoic acid + L-Glutamate (R01214, EC 2.6.1.42). Catalysed by branched-chain amino acid aminotransferase: Dvina_07935, Dvina_46435, Dvina_50490.
Step 6: New starting compound: 2-Oxobutanoate => (S)-2-Aceto-2-hydroxybutanoate. Pyruvate + 2-Oxobutanoate <=> (S)-2-Aceto-2-hydroxybutanoate + CO2 (R08648, EC 2.2.1.6). Catalysed by acetolactate synthase I/II/III large subunit: Dvina_07905; acetolactate synthase I/III small subunit: ilvN.
Step 7: (S)-2-Aceto-2-hydroxybutanoate <=> (R)-3-Hydroxy-3-methyl-2-oxopentanoate (R05069, EC 1.1.1.86). Catalysed by ketol-acid reductoisomerase: ilvC.
Step 8: (R)-3-Hydroxy-3-methyl-2-oxopentanoate => (R)-2,3-Dihydroxy-3-methylpentanoate. (R)-2,3-Dihydroxy-3-methylpentanoate + NADP+ <=> (R)-3-Hydroxy-3-methyl-2-oxopentanoate + NADPH + H+ (R05068, EC 1.1.1.86). Catalysed by ketol-acid reductoisomerase: ilvC.
Step 9: (R)-2,3-Dihydroxy-3-methylpentanoate => (S)-3-Methyl-2-oxopentanoic acid. (R)-2,3-Dihydroxy-3-methylpentanoate <=> (S)-3-Methyl-2-oxopentanoic acid + H2O (R05070, EC 4.2.1.9). Catalysed by dihydroxy-acid dehydratase: ilvD.
Step 10: (S)-3-Methyl-2-oxopentanoic acid <=> L-Isoleucine. L-Isoleucine + 2-Oxoglutarate <=> (S)-3-Methyl-2-oxopentanoic acid + L-Glutamate (R02199, EC 2.6.1.42). Catalysed by branched-chain amino acid aminotransferase: Dvina_07935, Dvina_46435, Dvina_50490.

Lysine biosynthesis, succinyl-DAP pathway, aspartate => lysine (module M00016, complete in this genome)
Step 1: L-Aspartate => 4-Phospho-L-aspartate. ATP + L-Aspartate <=> ADP + 4-Phospho-L-aspartate (R00480, EC 2.7.2.4). Catalysed by aspartate kinase: Dvina_50725.
Step 2: 4-Phospho-L-aspartate => L-Aspartate 4-semialdehyde. L-Aspartate 4-semialdehyde + Orthophosphate + NADP+ <=> 4-Phospho-L-aspartate + NADPH + H+ (R02291, EC 1.2.1.11). Catalysed by aspartate-semialdehyde dehydrogenase: Dvina_44710, Dvina_50720.
Step 3: L-Aspartate 4-semialdehyde => (2S,4S)-4-Hydroxy-2,3,4,5-tetrahydrodipicolinate. L-Aspartate 4-semialdehyde + Pyruvate <=> (2S,4S)-4-Hydroxy-2,3,4,5-tetrahydrodipicolinate + H2O (R10147, EC 4.3.3.7). Catalysed by 4-hydroxy-tetrahydrodipicolinate synthase: dapA (Dvina_08705), Dvina_20700, Dvina_35935.
Step 4: (2S,4S)-4-Hydroxy-2,3,4,5-tetrahydrodipicolinate => 2,3,4,5-Tetrahydrodipicolinate. 2,3,4,5-Tetrahydrodipicolinate + NAD+ + H2O <=> (2S,4S)-4-Hydroxy-2,3,4,5-tetrahydrodipicolinate + NADH + H+ (R04198, EC 1.17.1.8). Catalysed by 4-hydroxy-tetrahydrodipicolinate reductase: Dvina_08675, Dvina_24690. Alternatively: 2,3,4,5-Tetrahydrodipicolinate + NADP+ + H2O <=> (2S,4S)-4-Hydroxy-2,3,4,5-tetrahydrodipicolinate + NADPH + H+ (R04199, EC 1.17.1.8). Catalysed by 4-hydroxy-tetrahydrodipicolinate reductase: Dvina_08675, Dvina_24690.
Step 5: 2,3,4,5-Tetrahydrodipicolinate => N-Succinyl-2-L-amino-6-oxoheptanedioate. Succinyl-CoA + 2,3,4,5-Tetrahydrodipicolinate + H2O <=> CoA + N-Succinyl-2-L-amino-6-oxoheptanedioate (R04365, EC 2.3.1.117). Catalysed by 2,3,4,5-tetrahydropyridine-2,6-dicarboxylate N-succinyltransferase: Dvina_05200.
Step 6: N-Succinyl-2-L-amino-6-oxoheptanedioate => N-Succinyl-LL-2,6-diaminoheptanedioate. N-Succinyl-LL-2,6-diaminoheptanedioate + 2-Oxoglutarate <=> N-Succinyl-2-L-amino-6-oxoheptanedioate + L-Glutamate (R04475, EC 2.6.1.17). Catalysed by acetylornithine/N-succinyldiaminopimelate aminotransferase: Dvina_41855; N-succinyldiaminopimelate aminotransferase: Dvina_08400.
Step 7: N-Succinyl-LL-2,6-diaminoheptanedioate => LL-2,6-Diaminoheptanedioate. N-Succinyl-LL-2,6-diaminoheptanedioate + H2O <=> Succinate + LL-2,6-Diaminoheptanedioate (R02734, EC 3.5.1.18). Catalysed by succinyl-diaminopimelate desuccinylase: Dvina_05210.
Step 8: LL-2,6-Diaminoheptanedioate <=> meso-2,6-Diaminoheptanedioate (R02735, EC 5.1.1.7). Catalysed by diaminopimelate epimerase: Dvina_08940.
Step 9: meso-2,6-Diaminoheptanedioate => L-Lysine. meso-2,6-Diaminoheptanedioate <=> L-Lysine + CO2 (R00451, EC 4.1.1.20). Catalysed by diaminopimelate decarboxylase: lysA (Dvina_07185), Dvina_38590.

Methionine biosynthesis, aspartate => homoserine => methionine (module M00017, complete in this genome)
Step 1: L-Aspartate => 4-Phospho-L-aspartate. Reaction R00480 (Dvina_50725), as in step 1 of module M00016.
Step 2: 4-Phospho-L-aspartate => L-Aspartate 4-semialdehyde. Reaction R02291 (Dvina_44710, Dvina_50720), as in step 2 of module M00016.
Step 3: L-Aspartate 4-semialdehyde => L-Homoserine. L-Homoserine + NAD+ <=> L-Aspartate 4-semialdehyde + NADH + H+ (R01773, EC 1.1.1.3). Catalysed by homoserine dehydrogenase: Dvina_07190. Alternatively: L-Homoserine + NADP+ <=> L-Aspartate 4-semialdehyde + NADPH + H+ (R01775, EC 1.1.1.3). Catalysed by homoserine dehydrogenase: Dvina_07190.
Step 4: L-Homoserine => O-Succinyl-L-homoserine. Succinyl-CoA + L-Homoserine <=> CoA + O-Succinyl-L-homoserine (R01777, EC 2.3.1.46). Catalysed by homoserine O-acetyltransferase/O-succinyltransferase: Dvina_29055.
Step 5: O-Succinyl-L-homoserine => L-Cystathionine. O-Succinyl-L-homoserine + L-Cysteine <=> L-Cystathionine + Succinate (R03260, EC 2.5.1.48). Catalysed by cystathionine gamma-synthase: Dvina_49020.
Step 6: From the product of step 3: L-Homoserine => O-Phospho-L-homoserine. ATP + L-Homoserine <=> ADP + O-Phospho-L-homoserine (R01771, EC 2.7.1.39). Catalysed by homoserine kinase: Dvina_07220.
Step 7: O-Phospho-L-homoserine => L-Cystathionine. Reaction R13363. No gene is listed for this step.
Step 8: L-Cystathionine => L-Homocysteine. L-Cystathionine + H2O <=> L-Homocysteine + Ammonia + Pyruvate (R01286, EC 4.4.1.13). Catalysed by cysteine-S-conjugate beta-lyase: Dvina_22505, Dvina_23910.
Step 9: L-Homocysteine => L-Methionine. 5-Methyltetrahydrofolate + L-Homocysteine <=> Tetrahydrofolate + L-Methionine (R00946, EC 2.1.1.13). Catalysed by 5-methyltetrahydrofolate--homocysteine methyltransferase: metH (Dvina_37095). Alternatively: 5-Methyltetrahydropteroyltri-L-glutamate + L-Homocysteine <=> Tetrahydropteroyltri-L-glutamate + L-Methionine (R04405, EC 2.1.1.14). Catalysed by 5-methyltetrahydropteroyltriglutamate--homocysteine methyltransferase: Dvina_10415.

Histidine biosynthesis, PRPP => histidine (module M00026, complete in this genome)
Step 1: 5-Phospho-alpha-D-ribose 1-diphosphate => 1-(5-Phospho-D-ribosyl)-ATP. 1-(5-Phospho-D-ribosyl)-ATP + Diphosphate <=> ATP + 5-Phospho-alpha-D-ribose 1-diphosphate (R01071, EC 2.4.2.17). Catalysed by ATP phosphoribosyltransferase: Dvina_41950.
Step 2: 1-(5-Phospho-D-ribosyl)-ATP => Phosphoribosyl-AMP. 1-(5-Phospho-D-ribosyl)-ATP + H2O <=> Phosphoribosyl-AMP + Diphosphate (R04035, EC 3.6.1.31). Catalysed by phosphoribosyl-ATP pyrophosphohydrolase: Dvina_41955.
Step 3: Phosphoribosyl-AMP => 5-(5-Phospho-D-ribosylaminoformimino)-1-(5-phosphoribosyl)-imidazole-4-carboxamide. Phosphoribosyl-AMP + H2O <=> 5-(5-Phospho-D-ribosylaminoformimino)-1-(5-phosphoribosyl)-imidazole-4-carboxamide (R04037, EC 3.5.4.19). Catalysed by phosphoribosyl-AMP cyclohydrolase: hisI (Dvina_43920).
Step 4: 5-(5-Phospho-D-ribosylaminoformimino)-1-(5-phosphoribosyl)-imidazole-4-carboxamide <=> N-(5'-Phospho-D-1'-ribulosylformimino)-5-amino-1-(5''-phospho-D-ribosyl)-4-imidazolecarboxamide (R04640, EC 5.3.1.16). Catalysed by phosphoribosyl isomerase A: priA (Dvina_43995).
Step 5: N-(5'-Phospho-D-1'-ribulosylformimino)-5-amino-1-(5''-phospho-D-ribosyl)-4-imidazolecarboxamide => D-erythro-1-(Imidazol-4-yl)glycerol 3-phosphate. N-(5'-Phospho-D-1'-ribulosylformimino)-5-amino-1-(5''-phospho-D-ribosyl)-4-imidazolecarboxamide + L-Glutamine <=> D-erythro-1-(Imidazol-4-yl)glycerol 3-phosphate + 1-(5'-Phosphoribosyl)-5-amino-4-imidazolecarboxamide + L-Glutamate (R04558, EC 4.3.2.10). Catalysed by imidazole glycerol-phosphate synthase subunit HisF: hisF (Dvina_43990); imidazole glycerol-phosphate synthase subunit HisH: hisH (Dvina_44005).
Step 6: D-erythro-1-(Imidazol-4-yl)glycerol 3-phosphate => 3-(Imidazol-4-yl)-2-oxopropyl phosphate. D-erythro-1-(Imidazol-4-yl)glycerol 3-phosphate <=> 3-(Imidazol-4-yl)-2-oxopropyl phosphate + H2O (R03457, EC 4.2.1.19). Catalysed by imidazoleglycerol-phosphate dehydratase: hisB (Dvina_44015).
Step 7: 3-(Imidazol-4-yl)-2-oxopropyl phosphate => L-Histidinol phosphate. L-Histidinol phosphate + 2-Oxoglutarate <=> 3-(Imidazol-4-yl)-2-oxopropyl phosphate + L-Glutamate (R03243, EC 2.6.1.9). Catalysed by histidinol-phosphate aminotransferase: hisC (Dvina_01325), Dvina_44020, Dvina_46710.
Step 8: L-Histidinol phosphate => L-Histidinol. L-Histidinol phosphate + H2O <=> L-Histidinol + Orthophosphate (R03013, EC 3.1.3.15). Catalysed by histidinol-phosphatase (PHP family): Dvina_13530; histidinol-phosphatase: hisN (Dvina_06400).
Step 9: L-Histidinol => L-Histidinal. L-Histidinol + NAD+ <=> L-Histidinal + NADH + H+ (R03012, EC 1.1.1.23). Catalysed by histidinol dehydrogenase: hisD (Dvina_44025).
Step 10: L-Histidinal => L-Histidine. L-Histidinal + H2O + NAD+ <=> L-Histidine + NADH + H+ (R01163, EC 1.1.1.23). Catalysed by histidinol dehydrogenase: hisD.

Ornithine biosynthesis, glutamate => ornithine (module M00028, complete in this genome)
Step 1: L-Glutamate => N-Acetyl-L-glutamate. Acetyl-CoA + L-Glutamate <=> CoA + N-Acetyl-L-glutamate (R00259, EC 2.3.1.1). Catalysed by amino-acid N-acetyltransferase: Dvina_49170; glutamate N-acetyltransferase / amino-acid N-acetyltransferase: argJ (Dvina_41865); N-acetylglutamate synthase: Dvina_05185.
Step 2: N-Acetyl-L-glutamate => N-Acetyl-L-glutamate 5-phosphate. ATP + N-Acetyl-L-glutamate <=> ADP + N-Acetyl-L-glutamate 5-phosphate (R02649, EC 2.7.2.8). Catalysed by acetylglutamate kinase: argB (Dvina_41860).
Step 3: N-Acetyl-L-glutamate 5-phosphate => N-Acetyl-L-glutamate 5-semialdehyde. N-Acetyl-L-glutamate 5-semialdehyde + Orthophosphate + NADP+ <=> N-Acetyl-L-glutamate 5-phosphate + NADPH + H+ (R03443, EC 1.2.1.38). Catalysed by N-acetyl-gamma-glutamyl-phosphate reductase: Dvina_41870.
Step 4: N-Acetyl-L-glutamate 5-semialdehyde => N-Acetylornithine. N-Acetylornithine + 2-Oxoglutarate <=> N-Acetyl-L-glutamate 5-semialdehyde + L-Glutamate (R02283, EC 2.6.1.11). Catalysed by acetylornithine/N-succinyldiaminopimelate aminotransferase: Dvina_41855.
Step 5: N-Acetylornithine => L-Ornithine. N-Acetylornithine + H2O <=> Acetate + L-Ornithine (R00669, EC 3.5.1.16). Catalysed by acetylornithine deacetylase: Dvina_12515. Alternatively: N-Acetylornithine + L-Glutamate <=> L-Ornithine + N-Acetyl-L-glutamate (R02282, EC 2.3.1.35). Catalysed by glutamate N-acetyltransferase / amino-acid N-acetyltransferase: argJ.

Glycolysis, core module involving three-carbon compounds (module M00002, complete in this genome)
Step 1: Glycerone phosphate <=> D-Glyceraldehyde 3-phosphate. D-Glyceraldehyde 3-phosphate <=> Glycerone phosphate (R01015, EC 5.3.1.1). Catalysed by triosephosphate isomerase (TIM): Dvina_10095.
Step 2: D-Glyceraldehyde 3-phosphate <=> 3-Phospho-D-glyceroyl phosphate. D-Glyceraldehyde 3-phosphate + Orthophosphate + NAD+ <=> 3-Phospho-D-glyceroyl phosphate + NADH + H+ (R01061, EC 1.2.1.12). Catalysed by glyceraldehyde 3-phosphate dehydrogenase (phosphorylating): gap (Dvina_10085), gap (Dvina_23545), gap (Dvina_28650).
Step 3: 3-Phospho-D-glyceroyl phosphate <=> 3-Phospho-D-glycerate. ATP + 3-Phospho-D-glycerate <=> ADP + 3-Phospho-D-glyceroyl phosphate (R01512, EC 2.7.2.3). Catalysed by phosphoglycerate kinase: Dvina_10090.
Step 4: 3-Phospho-D-glycerate <=> 2-Phospho-D-glycerate. 2-Phospho-D-glycerate <=> 3-Phospho-D-glycerate (R01518, EC 5.4.2.11). Catalysed by 2,3-bisphosphoglycerate-dependent phosphoglycerate mutase: Dvina_03630; 2,3-bisphosphoglycerate-dependent phosphoglycerate mutase: Dvina_18045.
Step 5: 2-Phospho-D-glycerate <=> Phosphoenolpyruvate. 2-Phospho-D-glycerate <=> Phosphoenolpyruvate + H2O (R00658, EC 4.2.1.11). Catalysed by enolase 1/2/3: eno (Dvina_15645), eno (Dvina_49195).
Step 6: Phosphoenolpyruvate => Pyruvate. ATP + Pyruvate <=> ADP + Phosphoenolpyruvate (R00200, EC 2.7.1.40). Catalysed by pyruvate kinase: pyk (Dvina_09710).

Pentose phosphate pathway, non-oxidative phase, fructose-6P => ribose-5P (module M00007, complete in this genome)
Step 1: D-Fructose 6-phosphate + D-Glyceraldehyde 3-phosphate <=> D-Erythrose 4-phosphate + D-Xylulose 5-phosphate (R01067, EC 2.2.1.1). Catalysed by transketolase: Dvina_10140, Dvina_38220, Dvina_38225.
Step 2: D-Erythrose 4-phosphate + D-Fructose 6-phosphate <=> Sedoheptulose 7-phosphate + D-Glyceraldehyde 3-phosphate. Sedoheptulose 7-phosphate + D-Glyceraldehyde 3-phosphate <=> D-Erythrose 4-phosphate + D-Fructose 6-phosphate (R08575, EC 2.2.1.2). Catalysed by transaldolase: tal (Dvina_10135).
Step 3: Sedoheptulose 7-phosphate + D-Glyceraldehyde 3-phosphate <=> D-Ribose 5-phosphate + D-Xylulose 5-phosphate (R01641, EC 2.2.1.1). Catalysed by transketolase: Dvina_10140, Dvina_38220, Dvina_38225.
Step 4: D-Xylulose 5-phosphate <=> D-Ribulose 5-phosphate. D-Ribulose 5-phosphate <=> D-Xylulose 5-phosphate (R01529, EC 5.1.3.1). Catalysed by ribulose-phosphate 3-epimerase: rpe (Dvina_42005).
Step 5: D-Ribulose 5-phosphate <=> D-Ribose 5-phosphate. D-Ribose 5-phosphate <=> D-Ribulose 5-phosphate (R01056, EC 5.3.1.6). Catalysed by ribose 5-phosphate isomerase B: Dvina_13640, Dvina_47910.

Serine biosynthesis, glycerate-3P => serine (module M00020, complete in this genome)
Step 1: 3-Phospho-D-glycerate <=> 3-Phosphonooxypyruvate. 3-Phospho-D-glycerate + NAD+ <=> 3-Phosphonooxypyruvate + NADH + H+ (R01513, EC 1.1.1.95). Catalysed by D-3-phosphoglycerate dehydrogenase / 2-oxoglutarate reductase: Dvina_07925, serA (Dvina_35765).
Step 2: 3-Phosphonooxypyruvate <=> O-Phospho-L-serine. O-Phospho-L-serine + 2-Oxoglutarate <=> 3-Phosphonooxypyruvate + L-Glutamate (R04173, EC 2.6.1.52). Catalysed by phosphoserine aminotransferase: Dvina_50610.
Step 3: O-Phospho-L-serine => L-Serine. O-Phospho-L-serine + H2O <=> L-Serine + Orthophosphate (R00582, EC 3.1.3.3). Catalysed by phosphoserine phosphatase: Dvina_40805.

Citrate cycle, first carbon oxidation, oxaloacetate => 2-oxoglutarate (module M00010, complete in this genome)
Step 1: Oxaloacetate + Acetyl-CoA => Citrate. Citrate + CoA <=> Acetyl-CoA + H2O + Oxaloacetate (R00351, EC 2.3.3.1, 2.3.3.3). Catalysed by citrate synthase: Dvina_11520, Dvina_32965, Dvina_45870, Dvina_50605; citrate (Re)-synthase: Dvina_45875.
Step 2: Citrate => Isocitrate. Citrate <=> cis-Aconitate + H2O (R01325, EC 4.2.1.3). Catalysed by aconitate hydratase A / 2-methylisocitrate dehydratase: Dvina_10360. Then: Isocitrate <=> cis-Aconitate + H2O (R01900, EC 4.2.1.3). Catalysed by aconitate hydratase A / 2-methylisocitrate dehydratase: Dvina_10360. Alternatively: Citrate <=> Isocitrate (R01324, EC 4.2.1.3). Catalysed by aconitate hydratase A / 2-methylisocitrate dehydratase: Dvina_10360.
Step 3: Isocitrate => 2-Oxoglutarate. Isocitrate + NADP+ <=> Oxalosuccinate + NADPH + H+ (R01899, EC 1.1.1.42). Catalysed by isocitrate dehydrogenase: Dvina_49305. Then: Oxalosuccinate <=> 2-Oxoglutarate + CO2 (R00268, EC 1.1.1.42). Catalysed by isocitrate dehydrogenase: Dvina_49305. Alternatively: Isocitrate + NADP+ <=> 2-Oxoglutarate + CO2 + NADPH + H+ (R00267, EC 1.1.1.42). Catalysed by isocitrate dehydrogenase: Dvina_49305.

Proline biosynthesis, glutamate => proline (module M00015, complete in this genome)
Step 1: L-Glutamate => L-Glutamyl 5-phosphate. ATP + L-Glutamate <=> ADP + L-Glutamyl 5-phosphate (R00239, EC 2.7.2.11). Catalysed by glutamate 5-kinase: proB (Dvina_40710), Dvina_50050.
Step 2: L-Glutamyl 5-phosphate => L-Glutamate 5-semialdehyde. L-Glutamate 5-semialdehyde + Orthophosphate + NADP+ <=> L-Glutamyl 5-phosphate + NADPH + H+ (R03313, EC 1.2.1.41). Catalysed by glutamate-5-semialdehyde dehydrogenase: Dvina_12290, Dvina_40705.
Step 3: L-Glutamate 5-semialdehyde => (S)-1-Pyrroline-5-carboxylate. L-Glutamate 5-semialdehyde <=> (S)-1-Pyrroline-5-carboxylate + H2O (R03314). Non-enzymatic.
Step 4: (S)-1-Pyrroline-5-carboxylate => L-Proline. L-Proline + NADP+ <=> (S)-1-Pyrroline-5-carboxylate + NADPH + H+ (R01251, EC 1.5.1.2). Catalysed by pyrroline-5-carboxylate reductase: proC (Dvina_44545).

Arginine biosynthesis, ornithine => arginine (module M00844, complete in this genome)
Step 1: Carbamoyl phosphate + L-Ornithine => L-Citrulline. Carbamoyl phosphate + L-Ornithine <=> Orthophosphate + L-Citrulline (R01398, EC 2.1.3.3). Catalysed by ornithine carbamoyltransferase: argF (Dvina_41850).
Step 2: L-Citrulline + L-Aspartate => N-(L-Arginino)succinate. ATP + L-Citrulline + L-Aspartate <=> AMP + Diphosphate + N-(L-Arginino)succinate (R01954, EC 6.3.4.5). Catalysed by argininosuccinate synthase: argG (Dvina_10015).
Step 3: N-(L-Arginino)succinate => L-Arginine + Fumarate. N-(L-Arginino)succinate <=> Fumarate + L-Arginine (R01086, EC 4.3.2.1). Catalysed by argininosuccinate lyase: Dvina_37650, argH (Dvina_41840).

Cysteine biosynthesis, homocysteine + serine => cysteine (module M00338, complete in this genome)
Step 1: L-Serine + L-Homocysteine => L-Cystathionine. L-Serine + L-Homocysteine <=> L-Cystathionine + H2O (R01290, EC 4.2.1.22). Catalysed by cystathionine beta-synthase: Dvina_18040, Dvina_49065.
Step 2: L-Cystathionine => L-Cysteine. L-Cystathionine + H2O <=> L-Cysteine + Ammonia + 2-Oxobutanoate (R01001, EC 4.4.1.1). Catalysed by cystathionine gamma-lyase: Dvina_08130, Dvina_33780.

Tryptophan biosynthesis, chorismate => tryptophan (module M00023, partly present)
Step 1: Chorismate => Anthranilate. Chorismate + Ammonia <=> Anthranilate + Pyruvate + H2O (R00985, EC 4.1.3.27). Catalysed by anthranilate synthase component I: Dvina_43915. Alternatively: Chorismate + L-Glutamine <=> Anthranilate + Pyruvate + L-Glutamate (R00986, EC 4.1.3.27). Catalysed by anthranilate synthase component I: Dvina_43915.
Step 2: Anthranilate => N-(5-Phospho-D-ribosyl)anthranilate. N-(5-Phospho-D-ribosyl)anthranilate + Diphosphate <=> Anthranilate + 5-Phospho-alpha-D-ribose 1-diphosphate (R01073, EC 2.4.2.18). Catalysed by anthranilate phosphoribosyltransferase: trpD (Dvina_44760).
Step 3: N-(5-Phospho-D-ribosyl)anthranilate <=> 1-(2-Carboxyphenylamino)-1-deoxy-D-ribulose 5-phosphate (R03509, EC 5.3.1.24). Catalysed by phosphoribosyl isomerase A: priA.
Step 4: 1-(2-Carboxyphenylamino)-1-deoxy-D-ribulose 5-phosphate => Indoleglycerol phosphate. 1-(2-Carboxyphenylamino)-1-deoxy-D-ribulose 5-phosphate <=> Indoleglycerol phosphate + CO2 + H2O (R03508, EC 4.1.1.48). Catalysed by indole-3-glycerol phosphate synthase: trpC (Dvina_43890).
Step 5: Indoleglycerol phosphate => L-Tryptophan. L-Serine + Indoleglycerol phosphate <=> L-Tryptophan + D-Glyceraldehyde 3-phosphate + H2O (R02722, EC 4.2.1.20). Catalysed by tryptophan synthase alpha chain: Dvina_43880, trpA (Dvina_48945); tryptophan synthase beta chain: trpB (Dvina_43885), trpB (Dvina_48940); tryptophan synthase beta chain: Dvina_29640.

Shikimate pathway, phosphoenolpyruvate + erythrose-4P => chorismate (module M00022, partly present)
Step 1: Phosphoenolpyruvate + D-Erythrose 4-phosphate => 2-Dehydro-3-deoxy-D-arabino-heptonate 7-phosphate. Phosphoenolpyruvate + D-Erythrose 4-phosphate + H2O <=> 2-Dehydro-3-deoxy-D-arabino-heptonate 7-phosphate + Orthophosphate (R01826, EC 2.5.1.54). Catalysed by 3-deoxy-7-phosphoheptulonate synthase: Dvina_15290, Dvina_44455.
Step 2: 2-Dehydro-3-deoxy-D-arabino-heptonate 7-phosphate => 3-Dehydroquinate. 2-Dehydro-3-deoxy-D-arabino-heptonate 7-phosphate <=> 3-Dehydroquinate + Orthophosphate (R03083, EC 4.2.3.4). Catalysed by 3-dehydroquinate synthase: Dvina_42120.
Step 3: 3-Dehydroquinate => 3-Dehydroshikimate. 3-Dehydroquinate <=> 3-Dehydroshikimate + H2O (R03084, EC 4.2.1.10). Catalysed by 3-dehydroquinate dehydratase I: Dvina_09250.
Step 4: 3-Dehydroshikimate => Shikimate. Reaction R02413. No gene is listed for this step.
Step 5: Shikimate => Shikimate 3-phosphate. Reaction R02412. No gene is listed for this step.
Step 6: Shikimate 3-phosphate => 5-O-(1-Carboxyvinyl)-3-phosphoshikimate. Phosphoenolpyruvate + Shikimate 3-phosphate <=> Orthophosphate + 5-O-(1-Carboxyvinyl)-3-phosphoshikimate (R03460, EC 2.5.1.19). Catalysed by 3-phosphoshikimate 1-carboxyvinyltransferase: Dvina_06415, Dvina_20335, aroA (Dvina_45005).
Step 7: 5-O-(1-Carboxyvinyl)-3-phosphoshikimate => Chorismate. 5-O-(1-Carboxyvinyl)-3-phosphoshikimate <=> Chorismate + Orthophosphate (R01714, EC 4.2.3.5). Catalysed by chorismate synthase: aroC (Dvina_42125).

Phenylalanine biosynthesis, chorismate => phenylpyruvate => phenylalanine (module M00024, partly present)
Step 1: Chorismate <=> Prephenate (R01715, EC 5.4.99.5). Catalysed by chorismate mutase: Dvina_49380.
Step 2: Prephenate => Phenylpyruvate. Prephenate <=> Phenylpyruvate + H2O + CO2 (R01373, EC 4.2.1.51). Catalysed by prephenate dehydratase: pheA (Dvina_53170).
Step 3: Phenylpyruvate => L-Phenylalanine. L-Phenylalanine + 2-Oxoglutarate <=> Phenylpyruvate + L-Glutamate (R00694, EC 2.6.1.1, 2.6.1.9). Catalysed by aspartate aminotransferase: Dvina_20710; histidinol-phosphate aminotransferase: hisC, Dvina_44020, Dvina_46710.

Tyrosine biosynthesis, chorismate => HPP => tyrosine (module M00025, partly present)
Step 1: Chorismate => Prephenate. Reaction R01715 (Dvina_49380), as in step 1 of module M00024.
Step 2: Prephenate => 3-(4-Hydroxyphenyl)pyruvate. Prephenate + NAD+ <=> 3-(4-Hydroxyphenyl)pyruvate + CO2 + NADH + H+ (R01728, EC 1.3.1.12). Catalysed by prephenate dehydrogenase: Dvina_50815.
Step 3: 3-(4-Hydroxyphenyl)pyruvate => L-Tyrosine. L-Tyrosine + 2-Oxoglutarate <=> 3-(4-Hydroxyphenyl)pyruvate + L-Glutamate (R00734, EC 2.6.1.1, 2.6.1.9). Catalysed by aspartate aminotransferase: Dvina_20710; histidinol-phosphate aminotransferase: hisC, Dvina_44020, Dvina_46710.

Isoleucine biosynthesis, pyruvate => 2-oxobutanoate (module M00535, partly present)
Step 1: Pyruvate => (R)-2-Methylmalate. Reaction R07399. No gene is listed for this step.
Step 2: (R)-2-Methylmalate => 2-Methylmaleate. (R)-2-Methylmalate <=> 2-Methylmaleate + H2O (R03896, EC 4.2.1.35). Catalysed by 3-isopropylmalate/(R)-2-methylmalate dehydratase large subunit: leuC (Dvina_08080), leuC (Dvina_24675); 3-isopropylmalate/(R)-2-methylmalate dehydratase small subunit: leuD (Dvina_08085), leuD (Dvina_24670).
Step 3: 2-Methylmaleate => D-erythro-3-Methylmalate. 2-Methylmaleate + H2O <=> D-erythro-3-Methylmalate (R03898, EC 4.2.1.35). Catalysed by 3-isopropylmalate/(R)-2-methylmalate dehydratase large subunit: leuC; 3-isopropylmalate/(R)-2-methylmalate dehydratase small subunit: leuD.
Step 4: D-erythro-3-Methylmalate => 2-Oxobutanoate. 2-Oxobutanoate + CO2 + NADH + H+ <=> D-erythro-3-Methylmalate + NAD+ (R00994, EC 1.1.1.85). Catalysed by 3-isopropylmalate dehydrogenase: Dvina_07930.

Formaldehyde assimilation, ribulose monophosphate pathway (module M00345, partly present)
Step 1: D-Ribulose 5-phosphate + Formaldehyde <=> D-arabino-Hex-3-ulose 6-phosphate. Reaction R05338. No gene is listed for this step.
Step 2: D-arabino-Hex-3-ulose 6-phosphate <=> D-Fructose 6-phosphate. Reaction R05339. No gene is listed for this step.
Step 3: D-Fructose 6-phosphate <=> D-Fructose 1,6-bisphosphate. ATP + D-Fructose 6-phosphate <=> ADP + D-Fructose 1,6-bisphosphate (R00756, EC 2.7.1.11). Catalysed by 6-phosphofructokinase 1: Dvina_15280; ATP-dependent phosphofructokinase / diphosphate-dependent phosphofructokinase: Dvina_44550.
Step 4: D-Fructose 1,6-bisphosphate <=> D-Glyceraldehyde 3-phosphate. D-Fructose 1,6-bisphosphate <=> Glycerone phosphate + D-Glyceraldehyde 3-phosphate (R01068, EC 4.1.2.13). Catalysed by fructose-bisphosphate aldolase, class II: Dvina_10435, fbaA (Dvina_53430); fructose-bisphosphate aldolase, class I: Dvina_32270.

Further reactions
- N-Acetyl-L-citrulline => L-Citrulline. N-Acetyl-L-citrulline + H2O <=> Acetate + L-Citrulline (R09107, EC 3.5.1.16). Catalysed by acetylornithine deacetylase: Dvina_12515.
- L-Threonine => 2-Oxobutanoate. L-Threonine <=> 2-Oxobutanoate + Ammonia (R00996, EC 4.3.1.19). Catalysed by threonine dehydratase: Dvina_11185, Dvina_37145, Dvina_49005, Dvina_52450.
- L-Methionine => S-Adenosyl-L-methionine. Orthophosphate + Diphosphate + S-Adenosyl-L-methionine <=> ATP + L-Methionine + H2O (R00177, EC 2.5.1.6). Catalysed by S-adenosylmethionine synthetase: Dvina_31500, Dvina_42045.
- L-Arginine => L-Ornithine + Urea. L-Arginine + H2O <=> L-Ornithine + Urea (R00551, EC 3.5.3.1). Catalysed by arginase: Dvina_00100, Dvina_19185, Dvina_39775.
- O-Phospho-L-homoserine => L-Threonine. O-Phospho-L-homoserine + H2O <=> L-Threonine + Orthophosphate (R01466, EC 4.2.3.1). Catalysed by threonine synthase: Dvina_02715, Dvina_07195, thrC (Dvina_43500).
- L-Arogenate => L-Phenylalanine. L-Arogenate <=> L-Phenylalanine + H2O + CO2 (R00691, EC 4.2.1.51). Catalysed by prephenate dehydratase: pheA.
- D-Ribose 5-phosphate => 5-Phospho-alpha-D-ribose 1-diphosphate. ATP + D-Ribose 5-phosphate <=> AMP + 5-Phospho-alpha-D-ribose 1-diphosphate (R01049, EC 2.7.6.1). Catalysed by ribose-phosphate pyrophosphokinase: Dvina_04565, Dvina_27970.
- 3-Methyl-2-oxobutanoic acid => alpha-Isopropylmalate. alpha-Isopropylmalate + CoA <=> Acetyl-CoA + 3-Methyl-2-oxobutanoic acid + H2O (R01213, EC 2.3.3.13). Catalysed by 2-isopropylmalate synthase: Dvina_07950, Dvina_24680, leuA (Dvina_50735).
- alpha-Isopropylmalate => (2R,3S)-3-Isopropylmalate. (2R,3S)-3-Isopropylmalate <=> alpha-Isopropylmalate (R10170, EC 4.2.1.33). Catalysed by 3-isopropylmalate/(R)-2-methylmalate dehydratase large subunit: leuC; 3-isopropylmalate/(R)-2-methylmalate dehydratase small subunit: leuD.
- (2R,3S)-3-Isopropylmalate => 4-Methyl-2-oxopentanoate. (2R,3S)-3-Isopropylmalate + NAD+ <=> 4-Methyl-2-oxopentanoate + CO2 + NADH + H+ (R10052, EC 1.1.1.85). Catalysed by 3-isopropylmalate dehydrogenase: Dvina_07930.
- L-Aspartate <=> Oxaloacetate. L-Aspartate + 2-Oxoglutarate <=> Oxaloacetate + L-Glutamate (R00355, EC 2.6.1.1). Catalysed by aspartate aminotransferase: Dvina_20710.
- L-Aspartate => L-Asparagine. ATP + L-Aspartate + L-Glutamine + H2O <=> AMP + Diphosphate + L-Asparagine + L-Glutamate (R00578, EC 6.3.5.4). Catalysed by asparagine synthase (glutamine-hydrolysing): Dvina_07550, asnB (Dvina_10370), asnB (Dvina_16220), asnB (Dvina_22310), asnB (Dvina_34495), asnB (Dvina_35015), asnB (Dvina_39120), asnB (Dvina_41765).
- L-Glutamate => L-Glutamine. ATP + L-Glutamate + Ammonia <=> ADP + Orthophosphate + L-Glutamine (R00253, EC 6.3.1.2). Catalysed by glutamine synthetase: Dvina_08535, glnA (Dvina_44930), glnA (Dvina_44945).
- L-Glutamine => L-Glutamate. 2 L-Glutamate + NADP+ <=> L-Glutamine + 2-Oxoglutarate + NADPH + H+ (R00114, EC 1.4.1.13). Catalysed by glutamate synthase (NADPH) large chain: gltB (Dvina_09670); glutamate synthase (NADPH) small chain: Dvina_09665.
- L-Threonine <=> Glycine. L-Threonine <=> Glycine + Acetaldehyde (R00751, EC 4.1.2.48). Catalysed by threonine aldolase: Dvina_34500, Dvina_44450.
- Glycine <=> L-Serine. 5,10-Methylenetetrahydrofolate + Glycine + H2O <=> Tetrahydrofolate + L-Serine (R00945, EC 2.1.2.1). Catalysed by glycine hydroxymethyltransferase: Dvina_07320, Dvina_07915, Dvina_14185.
- L-Serine => Pyruvate. L-Serine <=> Pyruvate + Ammonia (R00220, EC 4.3.1.19). Catalysed by threonine dehydratase: Dvina_11185, Dvina_37145, Dvina_49005, Dvina_52450.
- 2-Oxoglutarate <=> L-Glutamate. L-Alanine + 2-Oxoglutarate <=> Pyruvate + L-Glutamate (R00258, EC 2.6.1.2). Catalysed by alanine-synthesizing transaminase: Dvina_37060.
- (S)-1-Pyrroline-5-carboxylate => L-Proline. L-Proline + NAD+ <=> (S)-1-Pyrroline-5-carboxylate + NADH + H+ (R01248, EC 1.5.1.2). Catalysed by pyrroline-5-carboxylate reductase: proC.
- L-Histidinol => L-Histidine. L-Histidinol + 2 NAD+ + H2O <=> L-Histidine + 2 NADH + 2 H+ (R01158, EC 1.1.1.23). Catalysed by histidinol dehydrogenase: hisD.
- L-Leucine <=> 4-Methyl-2-oxopentanoate. L-Leucine + 2-Oxoglutarate <=> 4-Methyl-2-oxopentanoate + L-Glutamate (R01090, EC 2.6.1.42). Catalysed by branched-chain amino acid aminotransferase: Dvina_07935, Dvina_46435, Dvina_50490.

Modules complete in this genome
- Valine/isoleucine biosynthesis, pyruvate => valine / 2-oxobutanoate => isoleucine (M00019)
- Serine biosynthesis, glycerate-3P => serine (M00020)
- Histidine biosynthesis, PRPP => histidine (M00026)
- Ornithine biosynthesis, glutamate => ornithine (M00028)
- Cysteine biosynthesis, homocysteine + serine => cysteine (M00338)
- Citrate cycle, first carbon oxidation, oxaloacetate => 2-oxoglutarate (M00010)
- Glycolysis, core module involving three-carbon compounds (M00002)
- PRPP biosynthesis, ribose-5P => PRPP (M00005)
- Pentose phosphate pathway, non-oxidative phase, fructose-6P => ribose-5P (M00007)
- Proline biosynthesis, glutamate => proline (M00015)
- Lysine biosynthesis, succinyl-DAP pathway, aspartate => lysine (M00016)
- Methionine biosynthesis, aspartate => homoserine => methionine (M00017)
- Threonine biosynthesis, aspartate => homoserine => threonine (M00018)
- Isoleucine biosynthesis, threonine => 2-oxobutanoate => isoleucine (M00570)
- Leucine biosynthesis, 2-oxoisovalerate => 2-oxoisocaproate (M00432)
- Arginine biosynthesis, ornithine => arginine (M00844)
